NT5013 (franciscozorrilla/melanie_screen_GEMs): Glutamate metabolism
Organism: an organism or community that the file does not name
4 reactions and 6 genes.
The model file names no subsystems; reactions are grouped by the subsystem or pathway that their identifiers have in BiGG, VMH, KEGG or MetaCyc, so a group may be only a fragment of its pathway.

1. Glutamine synthetase (GLNS), EC 6.3.1.2
   ATP + L-Glutamate + Ammonium => ADP + L-Glutamine + H+ + Phosphate  (cytosol)
   Genes: NZ_CABKNR010000011_1_1082 or NZ_CABKNR010000013_1_211

2. Glutamate synthase  NADH2 (GLUSx), EC 1.4.1.14
   2-Oxoglutarate + L-Glutamine + H+ + NADH => 2 L-Glutamate + NAD+  (cytosol)
   Genes: NZ_CABKNR010000011_1_171 or NZ_CABKNR010000011_1_661

3. Glutamate dehydrogenase (NADP) (GLUDy), EC 1.4.1.4
   L-Glutamate + H2O + NADP+ <=> 2-Oxoglutarate + H+ + NADPH + Ammonium  (cytosol)
   Genes: NZ_CABKNR010000011_1_225

4. Glutamate synthase (NADPH) (GLUSy), EC 1.4.1.13
   2-Oxoglutarate + L-Glutamine + H+ + NADPH => 2 L-Glutamate + NADP+  (cytosol)
   Genes: NZ_CABKNR010000011_1_662 or (NZ_CABKNR010000011_1_661 and NZ_CABKNR010000011_1_662)

Genes: NZ_CABKNR010000011_1_1082, NZ_CABKNR010000013_1_211, NZ_CABKNR010000011_1_225, NZ_CABKNR010000011_1_171, NZ_CABKNR010000011_1_661, NZ_CABKNR010000011_1_662